Pathway: 2-Oxocarboxylic acid metabolism - Pseudomonas chlororaphis subsp. aurantiaca
KEGG pathway pcp01210
Organism: Pseudomonas chlororaphis subsp. aurantiaca (Prokaryotes > Bacteria > other Gammaproteobacteria > Pseudomonas)
Genes are placed on KEGG's reference pathway by orthology. The organism may not use every step.
Class: Pathway map

2-Oxocarboxylic acids, also called 2-oxo acids and alpha-keto acids, are the most elementary set of metabolites that includes pyruvate (2-oxopropanoate), 2-oxobutanoate, oxaloacetate (2-oxosuccinate) and 2-oxoglutarate. This diagram illustrates the architecture of chain extension and modification reaction modules for 2-oxocarboxylic acids. The chain extension module RM001 is a tricarboxylic pathway where acetyl-CoA derived carbon is used to extend the chain length by one. The chain modification modules RM002 (including RM032) and RM033, together with a reductive amination step (RC00006 or RC00036), generate basic and branched-chain amino acids, respectively. The modification module RM030 is used in the biosynthesis of glucosinolates, a class of plant secondary metabolites, for conversion to oxime followed by addition of thio-glucose moiety. Furthermore, the chain extension from 2-oxoadipate to 2-oxosuberate is followed by coenzyme B biosynthesis in methonogenic archaea.

## Valine/isoleucine biosynthesis, pyruvate => valine / 2-oxobutanoate => isoleucine (module M00019, complete in this genome)
1) Pyruvate => (S)-2-Acetolactate. (S)-2-Acetolactate + CO2 <=> 2 Pyruvate (R00226, EC 2.2.1.6). Catalysed by acetolactate synthase I/II/III large subunit: JM49_05120, JM49_07165; acetolactate synthase I/III small subunit: ilvH (JM49_05125).
2) (S)-2-Acetolactate <=> 3-Hydroxy-3-methyl-2-oxobutanoic acid (R05071, EC 1.1.1.86). Catalysed by ketol-acid reductoisomerase: JM49_05130.
3) 3-Hydroxy-3-methyl-2-oxobutanoic acid => (R)-2,3-Dihydroxy-3-methylbutanoate. (R)-2,3-Dihydroxy-3-methylbutanoate + NADP+ <=> 3-Hydroxy-3-methyl-2-oxobutanoic acid + NADPH + H+ (R04440, EC 1.1.1.86). Catalysed by ketol-acid reductoisomerase: JM49_05130.
* Alternative to steps 2-3: (S)-2-Acetolactate => (R)-2,3-Dihydroxy-3-methylbutanoate. (R)-2,3-Dihydroxy-3-methylbutanoate + NADP+ <=> (S)-2-Acetolactate + NADPH + H+ (R04439, EC 1.1.1.86). Catalysed by ketol-acid reductoisomerase: JM49_05130.
4) (R)-2,3-Dihydroxy-3-methylbutanoate => 3-Methyl-2-oxobutanoic acid. (R)-2,3-Dihydroxy-3-methylbutanoate <=> 3-Methyl-2-oxobutanoic acid + H2O (R04441, EC 4.2.1.9). Catalysed by dihydroxy-acid dehydratase: JM49_01955.
5) 3-Methyl-2-oxobutanoic acid <=> L-Valine. L-Valine + 2-Oxoglutarate <=> 3-Methyl-2-oxobutanoic acid + L-Glutamate (R01214, EC 2.6.1.42). Catalysed by branched-chain amino acid aminotransferase: JM49_18445.
6) New starting compound: 2-Oxobutanoate => (S)-2-Aceto-2-hydroxybutanoate. Pyruvate + 2-Oxobutanoate <=> (S)-2-Aceto-2-hydroxybutanoate + CO2 (R08648, EC 2.2.1.6). Catalysed by acetolactate synthase I/II/III large subunit: JM49_05120, JM49_07165; acetolactate synthase I/III small subunit: ilvH.
7) (S)-2-Aceto-2-hydroxybutanoate <=> (R)-3-Hydroxy-3-methyl-2-oxopentanoate (R05069, EC 1.1.1.86). Catalysed by ketol-acid reductoisomerase: JM49_05130.
8) (R)-3-Hydroxy-3-methyl-2-oxopentanoate => (R)-2,3-Dihydroxy-3-methylpentanoate. (R)-2,3-Dihydroxy-3-methylpentanoate + NADP+ <=> (R)-3-Hydroxy-3-methyl-2-oxopentanoate + NADPH + H+ (R05068, EC 1.1.1.86). Catalysed by ketol-acid reductoisomerase: JM49_05130.
9) (R)-2,3-Dihydroxy-3-methylpentanoate => (S)-3-Methyl-2-oxopentanoic acid. (R)-2,3-Dihydroxy-3-methylpentanoate <=> (S)-3-Methyl-2-oxopentanoic acid + H2O (R05070, EC 4.2.1.9). Catalysed by dihydroxy-acid dehydratase: JM49_01955.
10) (S)-3-Methyl-2-oxopentanoic acid <=> L-Isoleucine. L-Isoleucine + 2-Oxoglutarate <=> (S)-3-Methyl-2-oxopentanoic acid + L-Glutamate (R02199, EC 2.6.1.42). Catalysed by branched-chain amino acid aminotransferase: JM49_18445.

## Citrate cycle, first carbon oxidation, oxaloacetate => 2-oxoglutarate (module M00010, complete in this genome)
1) Oxaloacetate + Acetyl-CoA => Citrate. Citrate + CoA <=> Acetyl-CoA + H2O + Oxaloacetate (R00351, EC 2.3.3.1, 2.3.3.5). Catalysed by citrate synthase: gltA (JM49_21735); 2-methylcitrate synthase: JM49_20910.
2) Citrate => Isocitrate. Citrate <=> cis-Aconitate + H2O (R01325, EC 4.2.1.3). Catalysed by aconitate hydratase 2 / 2-methylisocitrate dehydratase: JM49_17785; aconitate hydratase A / 2-methylisocitrate dehydratase: JM49_20560. Then: Isocitrate <=> cis-Aconitate + H2O (R01900, EC 4.2.1.3). Catalysed by aconitate hydratase 2 / 2-methylisocitrate dehydratase: JM49_17785; aconitate hydratase A / 2-methylisocitrate dehydratase: JM49_20560. Alternatively: Citrate <=> Isocitrate (R01324, EC 4.2.1.3). Catalysed by aconitate hydratase 2 / 2-methylisocitrate dehydratase: JM49_17785; aconitate hydratase A / 2-methylisocitrate dehydratase: JM49_20560.
3) Isocitrate => 2-Oxoglutarate. Isocitrate + NADP+ <=> Oxalosuccinate + NADPH + H+ (R01899, EC 1.1.1.42). Catalysed by isocitrate dehydrogenase: JM49_11740, JM49_11750. Then: Oxalosuccinate <=> 2-Oxoglutarate + CO2 (R00268, EC 1.1.1.42). Catalysed by isocitrate dehydrogenase: JM49_11740, JM49_11750. Alternatively: Isocitrate + NADP+ <=> 2-Oxoglutarate + CO2 + NADPH + H+ (R00267, EC 1.1.1.42). Catalysed by isocitrate dehydrogenase: JM49_11740, JM49_11750.

## Ornithine biosynthesis, glutamate => ornithine (module M00028, complete in this genome)
1) L-Glutamate => N-Acetyl-L-glutamate. Acetyl-CoA + L-Glutamate <=> CoA + N-Acetyl-L-glutamate (R00259, EC 2.3.1.1). Catalysed by glutamate N-acetyltransferase / amino-acid N-acetyltransferase: argJ (JM49_07340); amino-acid N-acetyltransferase: JM49_01660.
2) N-Acetyl-L-glutamate => N-Acetyl-L-glutamate 5-phosphate. ATP + N-Acetyl-L-glutamate <=> ADP + N-Acetyl-L-glutamate 5-phosphate (R02649, EC 2.7.2.8). Catalysed by acetylglutamate kinase: JM49_01030.
3) N-Acetyl-L-glutamate 5-phosphate => N-Acetyl-L-glutamate 5-semialdehyde. N-Acetyl-L-glutamate 5-semialdehyde + Orthophosphate + NADP+ <=> N-Acetyl-L-glutamate 5-phosphate + NADPH + H+ (R03443, EC 1.2.1.38). Catalysed by N-acetyl-gamma-glutamyl-phosphate reductase: JM49_03285, JM49_10760.
4) N-Acetyl-L-glutamate 5-semialdehyde => N-Acetylornithine. N-Acetylornithine + 2-Oxoglutarate <=> N-Acetyl-L-glutamate 5-semialdehyde + L-Glutamate (R02283, EC 2.6.1.11). Catalysed by acetylornithine/N-succinyldiaminopimelate aminotransferase: JM49_02975, JM49_18725.
5) N-Acetylornithine => L-Ornithine. N-Acetylornithine + H2O <=> Acetate + L-Ornithine (R00669, EC 3.5.1.16). Catalysed by acetylornithine deacetylase: JM49_01655, JM49_14355. Alternatively: N-Acetylornithine + L-Glutamate <=> L-Ornithine + N-Acetyl-L-glutamate (R02282, EC 2.3.1.35). Catalysed by glutamate N-acetyltransferase / amino-acid N-acetyltransferase: argJ.

## Leucine biosynthesis, 2-oxoisovalerate => 2-oxoisocaproate (module M00432, complete in this genome)
1) 3-Methyl-2-oxobutanoic acid + Acetyl-CoA => alpha-Isopropylmalate. alpha-Isopropylmalate + CoA <=> Acetyl-CoA + 3-Methyl-2-oxobutanoic acid + H2O (R01213, EC 2.3.3.13). Catalysed by 2-isopropylmalate synthase: JM49_06530.
2) alpha-Isopropylmalate => (2R,3S)-3-Isopropylmalate. alpha-Isopropylmalate <=> 2-Isopropylmaleate + H2O (R03968, EC 4.2.1.33). Catalysed by 3-isopropylmalate/(R)-2-methylmalate dehydratase large subunit: JM49_20170; 3-isopropylmalate/(R)-2-methylmalate dehydratase small subunit: JM49_20165. Then: (2R,3S)-3-Isopropylmalate <=> 2-Isopropylmaleate + H2O (R04001, EC 4.2.1.33). Catalysed by 3-isopropylmalate/(R)-2-methylmalate dehydratase large subunit: JM49_20170; 3-isopropylmalate/(R)-2-methylmalate dehydratase small subunit: JM49_20165.
3) (2R,3S)-3-Isopropylmalate => 4-Methyl-2-oxopentanoate. (2R,3S)-3-Isopropylmalate + NAD+ <=> (2S)-2-Isopropyl-3-oxosuccinate + NADH + H+ (R04426, EC 1.1.1.85). Catalysed by 3-isopropylmalate dehydrogenase: JM49_20160. Then: 4-Methyl-2-oxopentanoate + CO2 <=> (2S)-2-Isopropyl-3-oxosuccinate (R01652). Non-enzymatic.

## Ectoine biosynthesis, aspartate => ectoine (module M00033, partly present)
1) L-Aspartate => 4-Phospho-L-aspartate. ATP + L-Aspartate <=> ADP + 4-Phospho-L-aspartate (R00480, EC 2.7.2.4). Catalysed by aspartate kinase: JM49_08330.
2) 4-Phospho-L-aspartate => L-Aspartate 4-semialdehyde. L-Aspartate 4-semialdehyde + Orthophosphate + NADP+ <=> 4-Phospho-L-aspartate + NADPH + H+ (R02291, EC 1.2.1.11). Catalysed by aspartate-semialdehyde dehydrogenase: JM49_20155.
3) L-Aspartate 4-semialdehyde => L-2,4-Diaminobutanoate. L-Glutamate + L-Aspartate 4-semialdehyde <=> 2-Oxoglutarate + L-2,4-Diaminobutanoate (R06977, EC 2.6.1.76). Catalysed by diaminobutyrate-2-oxoglutarate transaminase: JM49_10025, JM49_14840.
4) L-2,4-Diaminobutanoate => N(gamma)-Acetyldiaminobutyrate. Reaction R06978. No gene is listed for this step.
5) N(gamma)-Acetyldiaminobutyrate => Ectoine. Reaction R06979. No gene is listed for this step.

## Isoleucine biosynthesis, pyruvate => 2-oxobutanoate (module M00535, partly present)
1) Pyruvate => (R)-2-Methylmalate. Reaction R07399. No gene is listed for this step.
2) (R)-2-Methylmalate => 2-Methylmaleate. (R)-2-Methylmalate <=> 2-Methylmaleate + H2O (R03896, EC 4.2.1.35). Catalysed by 3-isopropylmalate/(R)-2-methylmalate dehydratase large subunit: JM49_20170; 3-isopropylmalate/(R)-2-methylmalate dehydratase small subunit: JM49_20165.
3) 2-Methylmaleate => D-erythro-3-Methylmalate. 2-Methylmaleate + H2O <=> D-erythro-3-Methylmalate (R03898, EC 4.2.1.35). Catalysed by 3-isopropylmalate/(R)-2-methylmalate dehydratase large subunit: JM49_20170; 3-isopropylmalate/(R)-2-methylmalate dehydratase small subunit: JM49_20165.
4) D-erythro-3-Methylmalate => 2-Oxobutanoate. 2-Oxobutanoate + CO2 + NADH + H+ <=> D-erythro-3-Methylmalate + NAD+ (R00994, EC 1.1.1.85). Catalysed by 3-isopropylmalate dehydrogenase: JM49_20160.

## Further reactions
* 2-Oxoglutarate <=> L-Glutamate. L-Alanine + 2-Oxoglutarate <=> Pyruvate + L-Glutamate (R00258, EC 2.6.1.2). Catalysed by alanine-synthesizing transaminase: JM49_09740.
* Links 2-Oxoglutarate + L-Phenylalanine and L-Glutamate + Phenylpyruvate. L-Phenylalanine + 2-Oxoglutarate <=> Phenylpyruvate + L-Glutamate (R00694, EC 2.6.1.1). Catalysed by aspartate aminotransferase: JM49_22320.
* Links 2-Oxoglutarate + L-Tyrosine and L-Glutamate + 3-(4-Hydroxyphenyl)pyruvate. L-Tyrosine + 2-Oxoglutarate <=> 3-(4-Hydroxyphenyl)pyruvate + L-Glutamate (R00734, EC 2.6.1.1). Catalysed by aspartate aminotransferase: JM49_22320.
* 2-Oxoglutarate => Succinyl-CoA. 2-Oxoglutarate + CoA + NAD+ <=> Succinyl-CoA + CO2 + NADH + H+ (R08549, EC 1.2.1.105). Catalysed by 2-oxoglutarate dehydrogenase E1 component: JM49_21710; dihydrolipoyl dehydrogenase: JM49_00365, JM49_18440, JM49_21700; 2-oxoglutarate dehydrogenase E2 component (dihydrolipoamide succinyltransferase): JM49_21705.
* 2-Oxoadipate => Glutaryl-CoA. 2-Oxoadipate + CoA + NAD+ <=> Glutaryl-CoA + CO2 + NADH + H+ (R01933, EC 1.2.1.-). Catalysed by dihydrolipoyl dehydrogenase: JM49_00365, JM49_18440, JM49_21700; 2-oxoglutarate dehydrogenase E2 component (dihydrolipoamide succinyltransferase): JM49_21705.
* 2-Oxoadipate <=> L-2-Aminoadipate. L-2-Aminoadipate + 2-Oxoglutarate <=> 2-Oxoadipate + L-Glutamate (R01939, EC 2.6.1.39). Catalysed by 2-aminoadipate transaminase: JM49_09070.
* Pyruvate => Acetyl-CoA. Pyruvate + CoA + NAD+ <=> Acetyl-CoA + CO2 + NADH + H+ (R00209, EC 1.2.1.104). Catalysed by pyruvate dehydrogenase E1 component: aceE (JM49_27835); dihydrolipoyl dehydrogenase: JM49_00365, JM49_18440, JM49_21700; pyruvate dehydrogenase E2 component (dihydrolipoyllysine-residue acetyltransferase): JM49_19765, JM49_27840.
* 3-Methyl-2-oxobutanoic acid => 2-Methylpropanoyl-CoA. 3-Methyl-2-oxobutanoic acid + CoA + NAD+ <=> 2-Methylpropanoyl-CoA + CO2 + NADH + H+ (R01210, EC 1.2.1.25). Catalysed by 2-oxoisovalerate dehydrogenase E1 component subunit alpha: JM49_18425, JM49_25400; 2-oxoisovalerate dehydrogenase E1 component subunit beta: JM49_18430, JM49_25395; dihydrolipoyl dehydrogenase: JM49_00365, JM49_18440, JM49_21700; 2-oxoisovalerate dehydrogenase E2 component (dihydrolipoyl transacylase): JM49_18435, JM49_25390.
* 2-Oxobutanoate <=> (S)-2-Aminobutanoate. (S)-2-Aminobutanoate + 2-Oxoglutarate <=> 2-Oxobutanoate + L-Glutamate (R10991, EC 2.6.1.42). Catalysed by branched-chain amino acid aminotransferase: JM49_18445.
* (S)-3-Methyl-2-oxopentanoic acid => (S)-2-Methylbutanoyl-CoA. (S)-3-Methyl-2-oxopentanoic acid + CoA + NAD+ <=> (S)-2-Methylbutanoyl-CoA + CO2 + NADH + H+ (R03171, EC 1.2.1.25). Catalysed by 2-oxoisovalerate dehydrogenase E1 component subunit alpha: JM49_18425, JM49_25400; 2-oxoisovalerate dehydrogenase E1 component subunit beta: JM49_18430, JM49_25395; dihydrolipoyl dehydrogenase: JM49_00365, JM49_18440, JM49_21700; 2-oxoisovalerate dehydrogenase E2 component (dihydrolipoyl transacylase): JM49_18435, JM49_25390.
* Oxaloacetate <=> L-Aspartate. L-Aspartate + 2-Oxoglutarate <=> Oxaloacetate + L-Glutamate (R00355, EC 2.6.1.1). Catalysed by aspartate aminotransferase: JM49_22320.
* alpha-Isopropylmalate => (2R,3S)-3-Isopropylmalate. (2R,3S)-3-Isopropylmalate <=> alpha-Isopropylmalate (R10170, EC 4.2.1.33). Catalysed by 3-isopropylmalate/(R)-2-methylmalate dehydratase large subunit: JM49_20170; 3-isopropylmalate/(R)-2-methylmalate dehydratase small subunit: JM49_20165.
* (2R,3S)-3-Isopropylmalate => 4-Methyl-2-oxopentanoate. (2R,3S)-3-Isopropylmalate + NAD+ <=> 4-Methyl-2-oxopentanoate + CO2 + NADH + H+ (R10052, EC 1.1.1.85). Catalysed by 3-isopropylmalate dehydrogenase: JM49_20160.
* 4-Methyl-2-oxopentanoate <=> L-Leucine. L-Leucine + 2-Oxoglutarate <=> 4-Methyl-2-oxopentanoate + L-Glutamate (R01090, EC 2.6.1.42). Catalysed by branched-chain amino acid aminotransferase: JM49_18445.
* 4-Methyl-2-oxopentanoate => 3-Methylbutanoyl-CoA. 4-Methyl-2-oxopentanoate + CoA + NAD+ <=> 3-Methylbutanoyl-CoA + CO2 + NADH + H+ (R01651, EC 1.2.1.25). Catalysed by 2-oxoisovalerate dehydrogenase E1 component subunit alpha: JM49_18425, JM49_25400; 2-oxoisovalerate dehydrogenase E1 component subunit beta: JM49_18430, JM49_25395; dihydrolipoyl dehydrogenase: JM49_00365, JM49_18440, JM49_21700; 2-oxoisovalerate dehydrogenase E2 component (dihydrolipoyl transacylase): JM49_18435, JM49_25390.
* L-Alanine <=> Pyruvate. L-Alanine + Glyoxylate <=> Pyruvate + Glycine (R00369, EC 2.6.1.-). Catalysed by 2-aminoadipate transaminase: JM49_09070.
* 2-(2'-Methylthio)ethylmalic acid <=> 3-(2'-Methylthio)ethylmalic acid (R08620, EC 4.2.1.170). Catalysed by 3-isopropylmalate/(R)-2-methylmalate dehydratase large subunit: JM49_20170.
* Links 2-Oxo-5-methylthiopentanoic acid and Homomethionine. 2-Oxo-5-methylthiopentanoic acid + L-Amino acid <=> Homomethionine + 2-Oxo acid (R08622, EC 2.6.1.-). Catalysed by branched-chain amino acid aminotransferase: JM49_18445.
* 2-(3'-Methylthio)propylmalic acid <=> 3-(3'-Methylthio)propylmalic acid (R08624, EC 4.2.1.170). Catalysed by 3-isopropylmalate/(R)-2-methylmalate dehydratase large subunit: JM49_20170.
* Links 2-Oxo-6-methylthiohexanoic acid and Dihomomethionine. 2-Oxo-6-methylthiohexanoic acid + L-Amino acid <=> Dihomomethionine + 2-Oxo acid (R08626, EC 2.6.1.-). Catalysed by branched-chain amino acid aminotransferase: JM49_18445.
* 2-(4'-Methylthio)butylmalic acid <=> 3-(4'-Methylthio)butylmalic acid (R08628, EC 4.2.1.170). Catalysed by 3-isopropylmalate/(R)-2-methylmalate dehydratase large subunit: JM49_20170.
* 2-(5'-Methylthio)pentylmalic acid <=> 3-(5'-Methylthio)pentylmalic acid (R08634, EC 4.2.1.170). Catalysed by 3-isopropylmalate/(R)-2-methylmalate dehydratase large subunit: JM49_20170.
* 2-(6'-Methylthio)hexylmalic acid <=> 3-(6'-Methylthio)hexylmalic acid (R08641, EC 4.2.1.170). Catalysed by 3-isopropylmalate/(R)-2-methylmalate dehydratase large subunit: JM49_20170.
* 2-(7'-Methylthio)heptylmalic acid <=> 3-(7'-Methylthio)heptylmalic acid (R08645, EC 4.2.1.170). Catalysed by 3-isopropylmalate/(R)-2-methylmalate dehydratase large subunit: JM49_20170.

## Modules complete in this genome
* Valine/isoleucine biosynthesis, pyruvate => valine / 2-oxobutanoate => isoleucine (M00019)
* Ornithine biosynthesis, glutamate => ornithine (M00028)
* Citrate cycle, first carbon oxidation, oxaloacetate => 2-oxoglutarate (M00010)
* Citrate cycle, second carbon oxidation, 2-oxoglutarate => oxaloacetate (M00011)
* Leucine biosynthesis, 2-oxoisovalerate => 2-oxoisocaproate (M00432)
* Pyruvate oxidation, pyruvate => acetyl-CoA (M00307)
